Path2Models BMID000000142617: Isoquinoline alkaloid biosynthesis
Organism: Roseburia intestinalis M50/1
2 reactions and 2 genes.
The model assigns no subsystems; reactions are grouped by the KEGG pathway of their KEGG reaction, so a group may be only a fragment of its pathway. Arrows are two-way because the pipeline did not curate directions.

1. L-tyrosine:2-oxoglutarate aminotransferase (MNXR32524_i), EC 2.6.1.1, 2.6.1.5, 2.6.1.57, 2.6.1.9
   2-oxoglutarate + L-tyrosine zwitterion ⇌ 3-(4-hydroxyphenyl)pyruvate + L-glutamate  (intracellular)
   Genes: ROI_38040 or ROI_38050

2. L-Tyrosine:oxygen oxidoreductase (deaminating) (MNXR14134_i), EC 1.4.3.2
   H(+) + H2O + dioxygen + L-tyrosine zwitterion ⇌ H(+) + NH4(+) + 3-(4-hydroxyphenyl)pyruvate + hydrogen peroxide  (intracellular)
   Genes: ROI_38040 or ROI_38050

Genes: ROI_38040, ROI_38050